# Starch and sucrose metabolism - Campylobacter jejuni subsp. jejuni M1
KEGG pathway cjm00500
Organism: Campylobacter jejuni subsp. jejuni M1 (Prokaryotes > Bacteria > Campylobacterota > Campylobacter)
Derived from the reference map by orthology, which does not show that the pathway is active here.
Class: Metabolism > Carbohydrate metabolism

[Reactions]
D-Glucose 1-phosphate => UDP-glucose. UTP + D-Glucose 1-phosphate <=> Diphosphate + UDP-glucose (R00289, EC 2.7.7.9). Catalysed by UTP--glucose-1-phosphate uridylyltransferase: galU (CJM1_1477).
D-Glucose 1-phosphate <=> D-Glucose 6-phosphate (R08639, EC 5.4.2.2). Catalysed by phosphomannomutase / phosphoglucomutase: algC (CJM1_1364).
D-Glucose 1-phosphate => CDP-glucose. CTP + D-Glucose 1-phosphate <=> Diphosphate + CDP-glucose (R00956, EC 2.7.7.33). Catalysed by glucose-1-phosphate cytidylyltransferase: rfbF (CJM1_1380).
D-Glucose 6-phosphate <=> D-Fructose 6-phosphate (R00771, EC 5.3.1.9). Catalysed by glucose-6-phosphate isomerase: pgi (CJM1_1476).
